ecModel_batch (SysBioChalmers/EnzymeConstrained_humanModels): Galactose metabolism
Organism: Homo sapiens
74 reactions and 28 genes.

1. (arm)
   H2O + sucrose => pmet_HMR_4303  (extracellular)
   Genes: SI or GAA or GANC or MGAM

2. (No1)
   4.1803e-06 prot_P14410 + pmet_HMR_4303 => fructose + glucose  (extracellular)
   Genes: SI

3. (arm)
   3-keto-beta-D-galactose + glucose => pmet_HMR_4832  (extracellular)
   Genes: LCT or GLB1L or GLB1 or TMPPE

4. (No1)
   1.6276e-06 prot_P09848 + pmet_HMR_4832 => 3-ketolactose + H2O  (extracellular)
   Genes: LCT

5. (reversible) (arm)
   3-ketolactose + H2O => pmet_HMR_4832_REV  (extracellular)
   Genes: LCT or GLB1L or GLB1 or TMPPE

6. (reversible) (No1)
   1.6276e-06 prot_P09848 + pmet_HMR_4832_REV => 3-keto-beta-D-galactose + glucose  (extracellular)
   Genes: LCT

7. (reversible) (No2)
   6.2704e-07 prot_Q6UWU2 + pmet_HMR_4832_REV => 3-keto-beta-D-galactose + glucose  (extracellular)
   Genes: GLB1L

8. (reversible) (No3)
   1.9069e-06 prot_P16278 + pmet_HMR_4832_REV => 3-keto-beta-D-galactose + glucose  (extracellular)
   Genes: GLB1

9. (reversible) (No4)
   2.2011e-08 prot_Q6ZT21 + pmet_HMR_4832_REV => 3-keto-beta-D-galactose + glucose  (extracellular)
   Genes: TMPPE

10. (No2)
   6.2704e-07 prot_Q6UWU2 + pmet_HMR_4832 => 3-ketolactose + H2O  (extracellular)
   Genes: GLB1L

11. (No3)
   1.9069e-06 prot_P16278 + pmet_HMR_4832 => 3-ketolactose + H2O  (extracellular)
   Genes: GLB1

12. (No4)
   2.2011e-08 prot_Q6ZT21 + pmet_HMR_4832 => 3-ketolactose + H2O  (extracellular)
   Genes: TMPPE

13. (No2)
   3.2873e-07 prot_P10253 + pmet_HMR_4303 => fructose + glucose  (extracellular)
   Genes: GAA

14. (No3)
   3.2873e-07 prot_Q8TET4 + pmet_HMR_4303 => fructose + glucose  (extracellular)
   Genes: GANC

15. (No4)
   3.2873e-07 prot_O43451 + pmet_HMR_4303 => fructose + glucose  (extracellular)
   Genes: MGAM

16. (arm)
   H2O + lactose => pmet_HMR_4415  (extracellular)
   Genes: LCT or GLB1L or GLB1 or TMPPE

17. (No1)
   pmet_HMR_4415 + 8.2183e-06 prot_P09848 => galactose + glucose  (extracellular)
   Genes: LCT

18. (No2)
   pmet_HMR_4415 + 8.2183e-06 prot_Q6UWU2 => galactose + glucose  (extracellular)
   Genes: GLB1L

19. (No3)
   pmet_HMR_4415 + 4.4092e-08 prot_P16278 => galactose + glucose  (extracellular)
   Genes: GLB1

20. (No4)
   pmet_HMR_4415 + 2.2011e-08 prot_Q6ZT21 => galactose + glucose  (extracellular)
   Genes: TMPPE

21. (arm)
   galactosylglycerol + H2O => pmet_HMR_4416  (extracellular)
   Genes: GLA or GLB1 or RPL36A

22. (No1)
   pmet_HMR_4416 + 2.7778e-11 prot_P06280 => galactose + glycerol  (extracellular)
   Genes: GLA

23. (No2)
   1.9069e-06 prot_P16278 + pmet_HMR_4416 => galactose + glycerol  (extracellular)
   Genes: GLB1

24. (No3)
   pmet_HMR_4416 + 2.7778e-11 prot_P83881 => galactose + glycerol  (extracellular)
   Genes: RPL36A

25. (arm)
   glucose + UDP-galactose => pmet_HMR_7674  (Golgi apparatus)
   Genes: B4GALT1 or B4GALT2 or LALBA

26. (No1)
   pmet_HMR_7674 [Golgi apparatus] + 5.4616e-08 prot_P15291 [extracellular] => H+ [Golgi apparatus] + lactose [Golgi apparatus] + UDP [Golgi apparatus]
   Genes: B4GALT1

27. (No2)
   pmet_HMR_7674 [Golgi apparatus] + 5.4616e-08 prot_O60909 [extracellular] => H+ [Golgi apparatus] + lactose [Golgi apparatus] + UDP [Golgi apparatus]
   Genes: B4GALT2

28. (No3)
   pmet_HMR_7674 [Golgi apparatus] + 5.4616e-08 prot_P00709 [extracellular] => H+ [Golgi apparatus] + lactose [Golgi apparatus] + UDP [Golgi apparatus]
   Genes: LALBA

29. (No1)
   ATP [cytosol] + D-tagatose [cytosol] + 2.5025e-05 prot_P50053 [extracellular] => ADP [cytosol] + D-tagatose-6-phosphate [cytosol] + H+ [cytosol]
   Genes: KHK

30. (arm)
   D-tagatose-6-phosphate + ITP => pmet_HMR_4775  (cytosol)
   Genes: PFKP or PFKL or PFKM

31. (No1)
   7.7809e-07 prot_Q01813 [extracellular] + pmet_HMR_4775 [cytosol] => H+ [cytosol] + IDP [cytosol] + tagatose-1,6-bisphosphate [cytosol]
   Genes: PFKP

32. (reversible) (arm)
   H+ + IDP + tagatose-1,6-bisphosphate => pmet_HMR_4775_REV  (cytosol)
   Genes: PFKP or PFKL or PFKM

33. (reversible) (No1)
   7.7809e-07 prot_Q01813 [extracellular] + pmet_HMR_4775_REV [cytosol] => D-tagatose-6-phosphate [cytosol] + ITP [cytosol]
   Genes: PFKP

34. (arm)
   D-tagatose-6-phosphate => pmet_HMR_8762  (cytosol)
   Genes: ALDOC or ALDOB or ALDOA

35. (No1)
   4.6529e-06 prot_P09972 [extracellular] + pmet_HMR_8762 [cytosol] => DHAP [cytosol] + glyceraldehyde [cytosol]
   Genes: ALDOC

36. (reversible) (arm)
   DHAP + glyceraldehyde => pmet_HMR_8762_REV  (cytosol)
   Genes: ALDOC or ALDOB or ALDOA

37. (reversible) (No1)
   4.6529e-06 prot_P09972 [extracellular] + pmet_HMR_8762_REV [cytosol] => D-tagatose-6-phosphate [cytosol]
   Genes: ALDOC

38. (reversible) (arm)
   CTP + D-tagatose-6-phosphate => pmet_HMR_4774_REV  (cytosol)
   Genes: PFKP or PFKL or PFKM

39. (reversible) (No1)
   7.7809e-07 prot_Q01813 [extracellular] + pmet_HMR_4774_REV [cytosol] => CDP [cytosol] + H+ [cytosol] + tagatose-1,6-bisphosphate [cytosol]
   Genes: PFKP

40. (arm)
   CDP + H+ + tagatose-1,6-bisphosphate => pmet_HMR_4774  (cytosol)
   Genes: PFKP or PFKL or PFKM

41. (No1)
   7.7809e-07 prot_Q01813 [extracellular] + pmet_HMR_4774 [cytosol] => CTP [cytosol] + D-tagatose-6-phosphate [cytosol]
   Genes: PFKP

42. (No2)
   7.7809e-07 prot_P17858 [extracellular] + pmet_HMR_4774 [cytosol] => CTP [cytosol] + D-tagatose-6-phosphate [cytosol]
   Genes: PFKL

43. (No3)
   7.7809e-07 prot_P08237 [extracellular] + pmet_HMR_4774 [cytosol] => CTP [cytosol] + D-tagatose-6-phosphate [cytosol]
   Genes: PFKM

44. (reversible) (No2)
   7.7809e-07 prot_P17858 [extracellular] + pmet_HMR_4774_REV [cytosol] => CDP [cytosol] + H+ [cytosol] + tagatose-1,6-bisphosphate [cytosol]
   Genes: PFKL

45. (reversible) (No3)
   7.7809e-07 prot_P08237 [extracellular] + pmet_HMR_4774_REV [cytosol] => CDP [cytosol] + H+ [cytosol] + tagatose-1,6-bisphosphate [cytosol]
   Genes: PFKM

46. (reversible) (No2)
   4.6529e-06 prot_P05062 [extracellular] + pmet_HMR_8762_REV [cytosol] => D-tagatose-6-phosphate [cytosol]
   Genes: ALDOB

47. (reversible) (No3)
   4.6529e-06 prot_P04075 [extracellular] + pmet_HMR_8762_REV [cytosol] => D-tagatose-6-phosphate [cytosol]
   Genes: ALDOA

48. D-Tagatose 1-Phosphate D-Glyceraldehyde-3-Phosphate-Lyase (reversible) (No1)
   DHAP [cytosol] + glyceraldehyde [cytosol] + 4.6529e-06 prot_P05062 [extracellular] => D-Tagatose 1-Phosphate [cytosol]
   Genes: ALDOB

49. D-Tagatose 1-Phosphate D-Glyceraldehyde-3-Phosphate-Lyase (No1)
   D-Tagatose 1-Phosphate [cytosol] + 4.6529e-06 prot_P05062 [extracellular] => DHAP [cytosol] + glyceraldehyde [cytosol]
   Genes: ALDOB

50. (No2)
   4.6529e-06 prot_P05062 [extracellular] + pmet_HMR_8762 [cytosol] => DHAP [cytosol] + glyceraldehyde [cytosol]
   Genes: ALDOB

51. (No3)
   4.6529e-06 prot_P04075 [extracellular] + pmet_HMR_8762 [cytosol] => DHAP [cytosol] + glyceraldehyde [cytosol]
   Genes: ALDOA

52. (reversible) (No2)
   7.7809e-07 prot_P17858 [extracellular] + pmet_HMR_4775_REV [cytosol] => D-tagatose-6-phosphate [cytosol] + ITP [cytosol]
   Genes: PFKL

53. (reversible) (No3)
   7.7809e-07 prot_P08237 [extracellular] + pmet_HMR_4775_REV [cytosol] => D-tagatose-6-phosphate [cytosol] + ITP [cytosol]
   Genes: PFKM

54. (No2)
   7.7809e-07 prot_P17858 [extracellular] + pmet_HMR_4775 [cytosol] => H+ [cytosol] + IDP [cytosol] + tagatose-1,6-bisphosphate [cytosol]
   Genes: PFKL

55. (No3)
   7.7809e-07 prot_P08237 [extracellular] + pmet_HMR_4775 [cytosol] => H+ [cytosol] + IDP [cytosol] + tagatose-1,6-bisphosphate [cytosol]
   Genes: PFKM

56. (No1)
   H2O [lysosome] + lactose [lysosome] + 8.2183e-06 prot_P09848 [extracellular] => galactose [lysosome] + glucose [lysosome]
   Genes: LCT

57. Ketohexokinase (D-Tagatose) (No1)
   ATP [cytosol] + D-tagatose [cytosol] + 2.5025e-05 prot_P50053 [extracellular] => ADP [cytosol] + H+ [cytosol] + D-Tagatose 1-Phosphate [cytosol]
   Genes: KHK

58. (No1)
   glucose-1-phosphate [cytosol] + H+ [cytosol] + UTP [cytosol] + 2.9728e-06 prot_Q16851 [extracellular] => PPi [cytosol] + UDP-glucose [cytosol]
   Genes: UGP2

59. (No1)
   galactose-1-phosphate [cytosol] + UDP-glucose [cytosol] + 2.8345e-06 prot_P07902 [extracellular] => glucose-1-phosphate [cytosol] + UDP-galactose [cytosol]
   Genes: GALT

60. (No1)
   glucose-1-phosphate [cytosol] + UDP-galactose [cytosol] + 9.8155e-07 prot_P07902 [extracellular] => alpha-D-galactose-1-phosphate [cytosol] + UDP-glucose [cytosol]
   Genes: GALT

61. (No1)
   alpha-D-galactose-1-phosphate [cytosol] + H+ [cytosol] + UTP [cytosol] + 2.8345e-06 prot_P07902 [extracellular] => PPi [cytosol] + UDP-galactose [cytosol]
   Genes: GALT

62. (No1)
   UDP-galactose [cytosol] + 4.4587e-09 prot_Q14376 [extracellular] => UDP-glucose [cytosol]
   Genes: GALE

63. (reversible) (No1)
   UDP-glucose [cytosol] + 4.4587e-09 prot_Q14376 [extracellular] => UDP-galactose [cytosol]
   Genes: GALE

64. (reversible) (No1)
   alpha-D-galactose-1-phosphate [cytosol] + UDP-glucose [cytosol] + 2.8345e-06 prot_P07902 [extracellular] => glucose-1-phosphate [cytosol] + UDP-galactose [cytosol]
   Genes: GALT

65. (arm)
   ATP + galactose => pmet_HMR_4414  (cytosol)
   Genes: GALK1 or GALK2 or FAM227B

66. (No1)
   pmet_HMR_4414 [cytosol] + 3.1928e-05 prot_P51570 [extracellular] => ADP [cytosol] + galactose-1-phosphate [cytosol] + H+ [cytosol]
   Genes: GALK1

67. (No2)
   pmet_HMR_4414 [cytosol] + 0.00011111 prot_Q01415 [extracellular] => ADP [cytosol] + galactose-1-phosphate [cytosol] + H+ [cytosol]
   Genes: GALK2

68. (No3)
   pmet_HMR_4414 [cytosol] + 3.1928e-05 prot_Q96M60 [extracellular] => ADP [cytosol] + galactose-1-phosphate [cytosol] + H+ [cytosol]
   Genes: FAM227B

69. (arm)
   galactose + H+ + NADPH => pmet_HMR_8766  (cytosol)
   Genes: AKR1B1 or AKR1B10

70. (No1)
   pmet_HMR_8766 [cytosol] + 1.9425e-06 prot_P15121 [extracellular] => galactitol [cytosol] + NADP+ [cytosol]
   Genes: AKR1B1

71. (reversible) (arm)
   galactitol + NADP+ => pmet_HMR_8766_REV  (cytosol)
   Genes: AKR1B1 or AKR1B10

72. (reversible) (No1)
   1.9425e-06 prot_P15121 [extracellular] + pmet_HMR_8766_REV [cytosol] => galactose [cytosol] + H+ [cytosol] + NADPH [cytosol]
   Genes: AKR1B1

73. (reversible) (No2)
   1.1067e-06 prot_O60218 [extracellular] + pmet_HMR_8766_REV [cytosol] => galactose [cytosol] + H+ [cytosol] + NADPH [cytosol]
   Genes: AKR1B10

74. (No2)
   pmet_HMR_8766 [cytosol] + 1.5518e-06 prot_O60218 [extracellular] => galactitol [cytosol] + NADP+ [cytosol]
   Genes: AKR1B10